Path2Models BMID000000140488: Fatty acid degradation
Organism: Rickettsia typhi str. TH1527
19 reactions and 3 genes.
The model assigns no subsystems; reactions are grouped by the KEGG pathway of their KEGG reaction, so a group may be only a fragment of its pathway. Arrows are two-way because the pipeline did not curate directions.

reaction | equation | compartment | EC | gene rule | PMID
(S)-3-Hydroxybutanoyl-CoA:NAD+ oxidoreductase | H(+) + NADH(2-) + acetoacetyl-CoA(4-) <=> (S)-3-hydroxybutanoyl-CoA(4-) + NAD(+) | intracellular | 1.1.1.157, 1.1.1.211, 1.1.1.35 | RTTH1527_02640 | -
(S)-3-Hydroxybutanoyl-CoA hydro-lyase | H2O + crotonoyl-CoA(4-) <=> (S)-3-hydroxybutanoyl-CoA(4-) | intracellular | 4.2.1.-, 4.2.1.116, 4.2.1.17, 4.2.1.55 | RTTH1527_02640 | -
(S)-3-Hydroxybutanoyl-CoA 3-epimerase | (R)-3-hydroxybutanoyl-CoA(4-) <=> (S)-3-hydroxybutanoyl-CoA(4-) | intracellular | 5.1.2.3 | RTTH1527_02640 | -
(S)-hydroxyhexanoyl-CoA:NAD+ oxidoreductase | H(+) + NADH(2-) + 3-oxohexanoyl-CoA <=> (S)-3-hydroxyhexanoyl-CoA + NAD(+) | intracellular | 1.1.1.211, 1.1.1.35 | RTTH1527_02640 | -
(S)-Hydroxyhexanoyl-CoA hydro-lyase | H2O + trans-hex-2-enoyl-CoA <=> (S)-3-hydroxyhexanoyl-CoA | intracellular | 4.2.1.-, 4.2.1.17, 4.2.1.74 | RTTH1527_02640 | -
(S)-hydroxyoctanoyl-CoA:NAD+ oxidoreductase | H(+) + NADH(2-) + 3-oxooctanoyl-CoA <=> (S)-3-hydroxyoctanoyl-CoA + NAD(+) | intracellular | 1.1.1.211, 1.1.1.35 | RTTH1527_02640 | -
(S)-Hydroxyoctanoyl-CoA hydro-lyase | H2O + trans-oct-2-enoyl-CoA <=> (S)-3-hydroxyoctanoyl-CoA | intracellular | 4.2.1.17, 4.2.1.74 | RTTH1527_02640 | -
(S)-hydroxydecanoyl-CoA:NAD+ oxidoreductase | H(+) + NADH(2-) + 3-oxodecanoyl-CoA <=> (S)-3-hydroxydecanoyl-CoA + NAD(+) | intracellular | 1.1.1.211, 1.1.1.35 | RTTH1527_02640 | -
(S)-Hydroxydecanoyl-CoA hydro-lyase | H2O + trans-dec-2-enoyl-CoA <=> (S)-3-hydroxydecanoyl-CoA | intracellular | 4.2.1.17, 4.2.1.74 | RTTH1527_02640 | -
(S)-3-hydroxydodecanoyl-CoA:NAD+ oxidoreductase | H(+) + NADH(2-) + 3-oxolauroyl-CoA <=> (S)-3-hydroxylauroyl-CoA + NAD(+) | intracellular | 1.1.1.211, 1.1.1.35 | RTTH1527_02640 | -
(S)-3-Hydroxydodecanoyl-CoA hydro-lyase | H2O + trans-dodec-2-enoyl-CoA(4-) <=> (S)-3-hydroxylauroyl-CoA | intracellular | 4.2.1.17, 4.2.1.74 | RTTH1527_02640 | -
(S)-3-Hydroxytetradecanoyl-CoA:NAD+ oxidoreductase | H(+) + NADH(2-) + 3-oxotetradecanoyl-CoA <=> (S)-3-hydroxytetradecanoyl-CoA + NAD(+) | intracellular | 1.1.1.211, 1.1.1.35 | RTTH1527_02640 | -
(S)-3-Hydroxytetradecanoyl-CoA hydro-lyase | H2O + trans-tetradec-2-enoyl-CoA <=> (S)-3-hydroxytetradecanoyl-CoA | intracellular | 4.2.1.17, 4.2.1.74 | RTTH1527_02640 | -
(S)-3-Hydroxyhexadecanoyl-CoA:NAD+ oxidoreductase | H(+) + NADH(2-) + 3-oxopalmitoyl-CoA(4-) <=> NAD(+) + (S)-3-hydroxypalmitoyl-CoA | intracellular | 1.1.1.211, 1.1.1.35 | RTTH1527_02640 | -
(S)-3-Hydroxyhexadecanoyl-CoA hydro-lyase | H2O + (E)-hexadec-2-enoyl-CoA <=> (S)-3-hydroxypalmitoyl-CoA | intracellular | 4.2.1.17, 4.2.1.74 | RTTH1527_02640 | -
Long-chain-fatty-acid:[acyl-carrier-protein] ligase (AMP-forming) | ATP + oleate + holo-[acyl-carrier protein] <=> diphosphate(3-) + AMP + acyl-[acyl-carrier protein] | intracellular | 6.2.1.20 | RTTH1527_02940 | -
cis,cis-3,6-Dodecadienoyl-CoA delta3-cis-delta2-trans-isomerase | trans,cis-Lauro-2,6-dienoyl-CoA <=> cis,cis-3,6-Dodecadienoyl-CoA | intracellular | 5.3.3.8 | RTTH1527_02640 | -
butanoyl-CoA:acetyl-CoA C-butanoyltransferase | CoA + 3-oxohexanoyl-CoA <=> acetyl-CoA(4-) + butanoyl-CoA | intracellular | 2.3.1.155, 2.3.1.16, 2.3.1.9 | RTTH1527_03470 | -
Acetyl-CoA:acetyl-CoA C-acetyltransferase | CoA + acetoacetyl-CoA(4-) <=> 2 acetyl-CoA(4-) | intracellular | 2.3.1.16, 2.3.1.9 | RTTH1527_03470 | -